One subsystem of SRR9206030.asm1 (Gibbons-Lab/2021_microbiome_course_data), a genome-scale metabolic model of an organism or community that the file does not name: 4 reactions and 10 genes.
The model file names no subsystems; reactions are grouped by the subsystem or pathway that their identifiers have in BiGG, VMH, KEGG or MetaCyc, so a group may be only a fragment of its pathway.

1. 2-oxoglutarate synthase (rev), EC 1.2.7.3
   2-Oxoglutarate + Coenzyme A + Oxidized ferredoxin => H+ + CO2 + Reduced ferredoxin + Succinyl-CoA  (cytosol)
   Genes: k141_32_43 and k141_32_44
   MetaNetX MNXR102196

2. Pyruvate carboxylase, EC 6.4.1.1
   ATP + Bicarbonate + Pyruvate => ADP + H+ + Oxaloacetate + Phosphate  (cytosol)
   Genes: k141_20_16 or k141_34_20 or k141_52_16 or k141_86_62 or (k141_20_15 and k141_20_16) or (k141_20_15 and k141_86_62)
   Rhea 20844, 20845; KEGG R00344; MetaNetX MNXR102391

3. Pyruvate dehydrogenase (dihydrolipoamide dehydrogenase) reversible, EC 1.8.1.4
   Dihydrolipoamide + Nicotinamide adenine dinucleotide => H+ + Lipoamide + Nicotinamide adenine dinucleotide - reduced  (cytosol)
   Genes: k141_121_179 or k141_81_86 or k141_86_202
   Rhea 33059, 33060; KEGG R01698; MetaNetX MNXR100066

4. Oxoglutarate dehydrogenase (lipoamide), EC 1.2.4.2
   2-Oxoglutarate + H+ + Lipoamide <=> CO2 + S Succinyldihydrolipoamide  (cytosol)
   MetaNetX MNXR95657

Subsystem: TCA cycle